Pathway: Nitrotoluene degradation - Cronobacter sakazakii ATCC BAA-894
KEGG pathway esa00633
Organism: Cronobacter sakazakii ATCC BAA-894 (Prokaryotes > Bacteria > Enterobacteria > Cronobacter)
The steps and any description are KEGG's general ones. This genome's genes are matched to them by orthology.
Class: Metabolism > Xenobiotics biodegradation and metabolism

[Reactions]
  Trinitrotoluene => 4-Hydroxylamino-2,6-dinitrotoluene. Trinitrotoluene + 2 NADPH + 2 H+ <=> 4-Hydroxylamino-2,6-dinitrotoluene + 2 NADP+ + H2O (R08014, EC 1.-.-.-). Catalysed by nitroreductase: ESA_02486; nitroreductase / dihydropteridine reductase: ESA_01874; N-ethylmaleimide reductase: ESA_02010.
  Trinitrotoluene => 4-Hydroxylamino-2,6-dinitrotoluene. Trinitrotoluene + 2 NADH + 2 H+ <=> 4-Hydroxylamino-2,6-dinitrotoluene + 2 NAD+ + H2O (R08017, EC 1.-.-.-). Catalysed by nitroreductase: ESA_02486; nitroreductase / dihydropteridine reductase: ESA_01874; N-ethylmaleimide reductase: ESA_02010.
  Trinitrotoluene => 2-Hydroxylamino-4,6-dinitrotoluene. Trinitrotoluene + 2 NADH + 2 H+ <=> 2-Hydroxylamino-4,6-dinitrotoluene + 2 NAD+ + H2O (R08042, EC 1.-.-.-). Catalysed by nitroreductase: ESA_02486; nitroreductase / dihydropteridine reductase: ESA_01874; N-ethylmaleimide reductase: ESA_02010.
